AGORA2 Acinetobacter baumannii Ab33333: Glutamate metabolism
Organism: Acinetobacter baumannii Ab33333
10 reactions and 13 genes.

1. glutamate racemase (GLUR), EC 5.1.1.3
   D-Glutamate ⇌ L-glutamate  (cytosol)
   Genes: 1168590.3.118.peg or 1168590.3.3208.peg

2. L-Alanine Transaminase (ALATA_L), EC 2.6.1.2
   2-Oxoglutarate + L-alanine ⇌ L-glutamate + Pyruvate  (cytosol)
   Genes: 1168590.3.939.peg or 1168590.3.2079.peg

3. Glutamine Synthetase (GLNS), EC 6.3.1.2
   ATP + L-glutamate + Ammonium → ADP + L-glutamine + H+ + phosphate  (cytosol)
   Genes: 1168590.3.1140_18.peg

4. glutaminase (GLUN), EC 1.4.1.13, 1.4.7.1, 3.5.1.2, 3.5.1.38, 4.3.3.6, 6.3.4.2, 6.3.5.2, 6.3.5.4, 6.3.5.5
   L-glutamine + H2O → L-glutamate + Ammonium  (cytosol)
   Genes: 1168590.3.2679.peg

5. glutamate dehydrogenase (NADP) (GLUDy), EC 1.4.1.4
   L-glutamate + H2O + NADP+ ⇌ 2-Oxoglutarate + H+ + NADPH + Ammonium  (cytosol)
   Genes: 1168590.3.2612_8.peg

6. 4-aminobutyrate transaminase (ABTA), EC 2.6.1.19
   4-Aminobutanoate + 2-Oxoglutarate → L-glutamate + Succinic semialdehyde  (cytosol)
   Genes: W9K_RS05145

7. L-Glutamate:NADP+ oxidoreductase (transaminating) (GLUOX), EC 1.4.1.13
   2 L-glutamate + NADP+ ⇌ 2-Oxoglutarate + L-glutamine + H+ + NADPH  (cytosol)
   Genes: W9K_RS05630 and W9K_RS05635

8. glutamate synthase (NADH2) (GLUSx), EC 1.4.1.13
   2-Oxoglutarate + L-glutamine + H+ + NADH → 2 L-glutamate + NAD+  (cytosol)
   Genes: 1168590.3.336_1.peg or 1168590.3.337_2.peg

9. 1-pyrroline-5-carboxylate dehydrogenase (P5CD), EC 1.5.1.12
   1-Pyrroline-5-carboxylate + 2 H2O + NAD+ → L-glutamate + H+ + NADH  (cytosol)
   Genes: W9K_RS14030

10. 1-pyrroline-5-carboxylate dehydrogenase (PUTA3), EC 1.5.1.12
   L-Glutamate 5-semialdehyde + H2O + NAD+ → L-glutamate + 2 H+ + NADH  (cytosol)
   Genes: W9K_RS14030

Genes: W9K_RS05145, 1168590.3.939.peg, 1168590.3.2079.peg, 1168590.3.1140_18.peg, 1168590.3.2612_8.peg, 1168590.3.2679.peg, W9K_RS05630, W9K_RS05635, 1168590.3.118.peg, 1168590.3.3208.peg, 1168590.3.336_1.peg, 1168590.3.337_2.peg, W9K_RS14030